Glutamate metabolism in an organism or community that the file does not name
Subsystem of Methylacidiphylum fumariolicum Pic - GEMv1.0.2 (asaldivar93/teaching_m_models), a genome-scale metabolic model of an organism or community that the file does not name. It holds 5 reactions and 4 genes.
The model file names no subsystems; reactions are grouped by the subsystem or pathway that their identifiers have in BiGG, VMH, KEGG or MetaCyc, so a group may be only a fragment of its pathway.

1. Glutamate dehydrogenase  NAD (GLUDxi), EC 1.4.1.2
   ammonium + NADH + H+ + 2-oxoglutarate -> L-glutamate + NAD+ + H2O  (cytosol)
   Genes: KZZ20_RS06210
   Rhea 15136; KEGG R00243; MetaNetX MNXR144972

2. Glutamine synthetase (GLNS), EC 6.3.1.2
   ammonium + ATP + L-glutamate -> ADP + L-glutamine + H+ + phosphate  (cytosol)
   Genes: glnA
   Rhea 16169; KEGG R00253; MetaNetX MNXR100024

3. Glutamate synthase (NADPH) (GLUSy), EC 1.4.1.13
   L-glutamine + NADPH + H+ + 2-oxoglutarate -> 2 L-glutamate + NADP+  (cytosol)
   Genes: gltB
   Rhea 15503; KEGG R00114; MetaNetX MNXR100291

4. Glutamate Decarboxylase (GLUDC), EC 4.1.1.15
   L-glutamate + H+ -> CO2 + 4-aminobutanoate  (cytosol)
   Genes: KZZ20_RS04900
   Rhea 17786; KEGG R00261; MetaNetX MNXR95942

5. Glutamate dehydrogenase (NADP) (GLUDy), EC 1.4.1.4
   ammonium + NADPH + H+ + 2-oxoglutarate -> L-glutamate + NADP+ + H2O  (cytosol)
   Genes: gltB or KZZ20_RS06210
   Rhea 11615; KEGG R00248; MetaNetX MNXR100086

Genes: KZZ20_RS06210, glnA, KZZ20_RS04900, gltB